# Ubiquinone and other terpenoid-quinone biosynthesis - Thermotoga sp. RQ7
KEGG pathway thr00130
Organism: Thermotoga sp. RQ7 (Prokaryotes > Bacteria > Thermotogota > Thermotoga)
Projected from a reference pathway through KEGG orthologs, so not all of it need apply to this organism.
Class: Metabolism > Metabolism of cofactors and vitamins

Ubiquinone (UQ), also called coenzyme Q, and plastoquinone (PQ) are electron carriers in oxidative phosphorylation and photosynthesis, respectively. The quinoid nucleus of ubiquinone is derived from the shikimate pathway; 4-hydroxybenzoate is directly formed from chorismate in bacteria, while it can be formed from either chorismate or tyrosine in yeast. The following biosynthesis of terpenoid moiety involves reactions of prenylation, decarboxylation, and three hydroxylations alternating with three methylations. The order of these reactions are somewhat different between bacteria and yeast. Phylloquinone (vitamin K1), menaquinone (vitamin K2), and tocopherol (vitamin E) are fat-soluble vitamins. Phylloquinone is a compound present in all photosynthetic plants serving as a cofactor for photosystem I-mediated electron transport. Menaquinone is an obligatory component of the electron-transfer pathway in bacteria.

## Reactions
- 2-Methoxy-6-all-trans-polyprenyl-1,4-benzoquinol => 5-Methoxy-2-methyl-3-(all-trans-polyprenyl)benzene-1,4-diol. S-Adenosyl-L-methionine + 2-Methoxy-6-all-trans-polyprenyl-1,4-benzoquinol <=> S-Adenosyl-L-homocysteine + 5-Methoxy-2-methyl-3-(all-trans-polyprenyl)benzene-1,4-diol (R09737, EC 2.1.1.201). Catalysed by demethylmenaquinone methyltransferase / 2-methoxy-6-polyprenyl-1,4-benzoquinol methylase: TRQ7_00890.
- 1,4-Dihydroxy-2-naphthoate + all-trans-Polyprenyl diphosphate => Demethylmenaquinol. all-trans-Polyprenyl diphosphate + 1,4-Dihydroxy-2-naphthoate <=> Demethylmenaquinol + Diphosphate + CO2 (R10757, EC 2.5.1.74). Catalysed by 1,4-dihydroxy-2-naphthoate polyprenyltransferase: TRQ7_07025.
- Demethylmenaquinol => Menaquinol. Demethylmenaquinol + S-Adenosyl-L-methionine <=> Menaquinol + S-Adenosyl-L-homocysteine (R09736, EC 2.1.1.163). Catalysed by demethylmenaquinone methyltransferase / 2-methoxy-6-polyprenyl-1,4-benzoquinol methylase: TRQ7_00890.
- 2-Polyprenyl-6-methoxy-1,4-benzoquinone + S-Adenosyl-L-methionine <=> 2-Polyprenyl-3-methyl-6-methoxy-1,4-benzoquinone + S-Adenosyl-L-homocysteine (R08774). Catalysed by demethylmenaquinone methyltransferase / 2-methoxy-6-polyprenyl-1,4-benzoquinol methylase: TRQ7_00890.
